One subsystem of Path2Models BMID000000141782, a genome-scale metabolic model of Methanoculleus marisnigri (strain ATCC 35101 / DSM 1498 / JR1): 37 reactions and 72 genes.
The model assigns no subsystems; reactions are grouped by the KEGG pathway of their KEGG reaction, so a group may be only a fragment of its pathway. Arrows are two-way because the pipeline did not curate directions.

- D-fructofuranose 1,6-bisphosphate(4-) <-> D-glyceraldehyde 3-phosphate + glycerone phosphate in the intracellular. D-fructose-1,6-bisphosphate D-glyceraldehyde-3-phosphate-lyase (glycerone-phosphate-forming) (EC 4.1.2.13), encoded by MEMAR_RS06385 [Memar_1302] or MEMAR_RS06390 [Memar_1303] or MEMAR_RS06700 [Memar_1367] or fbp [Memar_1563] or MetaCyc_GH7L_1328_MONOMER or MetaCyc_GH7L_1329_MONOMER or MetaCyc_GH7L_1393_MONOMER.
- glycerone phosphate <-> D-glyceraldehyde 3-phosphate in the intracellular. D-glyceraldehyde-3-phosphate aldose-ketose-isomerase (EC 5.3.1.1), encoded by tpiA [Memar_1292] or MetaCyc_GH7L_1318_MONOMER.
- H(+) + NADH(2-) + 3-phosphonato-D-glyceroyl phosphate(4-) <-> D-glyceraldehyde 3-phosphate + NAD(+) + phosphate in the intracellular. D-glyceraldehyde-3-phosphate:NAD+ oxidoreductase (phosphorylating) (EC 1.2.1.12, 1.2.1.13, 1.2.1.59), encoded by MEMAR_RS12325 [Memar_2497].
- H(+) + 3-phosphonato-D-glyceroyl phosphate(4-) + NADPH <-> NADP(+) + D-glyceraldehyde 3-phosphate + phosphate in the intracellular. D-glyceraldehyde-3-phosphate:NADP+ oxidoreductase (phosphorylating) (EC 1.2.1.13, 1.2.1.59), encoded by MEMAR_RS12325 [Memar_2497] or MetaCyc_GH7L_2551_MONOMER.
- 2 H(+) + 3-phospho-D-glycerate + 2 reduced ferredoxin <-> 2 oxidized ferredoxin + H2O + D-glyceraldehyde 3-phosphate in the intracellular. D-glyceraldehyde-3-phosphate:ferredoxin oxidoreductase (EC 1.2.7.5, 1.2.7.6), encoded by MEMAR_RS01625 [Memar_0339].
- H2O + NADP(+) + D-glyceraldehyde 3-phosphate <-> 2 H(+) + 3-phospho-D-glycerate + NADPH in the intracellular. D-glyceraldehyde 3-phosphate:NADP+ oxidoreductase (EC 1.2.1.9), encoded by MEMAR_RS01625 [Memar_0339].
- 3-phospho-D-glycerate <-> 2-phospho-D-glycerate in the intracellular. 2-Phospho-D-glycerate 2,3-phosphomutase (EC 5.4.2.1, 5.4.2.4), encoded by MEMAR_RS02040 [Memar_0425] or MEMAR_RS03425 [Memar_0702] or gpmA [Memar_1052] or MetaCyc_GH7L_1071_MONOMER or MetaCyc_GH7L_431_MONOMER or MetaCyc_GH7L_716_MONOMER.
- H2O + phosphoenolpyruvate <-> 2-phospho-D-glycerate in the intracellular. 2-phospho-D-glycerate hydro-lyase (phosphoenolpyruvate-forming) (EC 4.2.1.11), encoded by eno [Memar_0763] or eno [Memar_1809] or MetaCyc_GH7L_778_MONOMER or MetaCyc_GH7L_1848_MONOMER.
- 3-phosphonato-D-glyceroyl phosphate(4-) + ADP <-> 3-phospho-D-glycerate + ATP in the intracellular. ATP:3-phospho-D-glycerate 1-phosphotransferase (EC 2.7.2.3), encoded by MEMAR_RS01375 [Memar_0290] or MEMAR_RS04560 [Memar_0928] or MetaCyc_GH7L_292_MONOMER or MetaCyc_GH7L_945_MONOMER.
- H(+) + CO(2) + reduced ferredoxin + acetyl-CoA(4-) <-> CoA + oxidized ferredoxin + pyruvate in the intracellular. pyruvate:ferredoxin 2-oxidoreductase (CoA-acetylating) (EC 1.2.7.-, 1.2.7.1), encoded by MEMAR_RS03450 [Memar_0707] or MEMAR_RS03455 [Memar_0708] or MEMAR_RS03460 [Memar_0709] or MEMAR_RS03465 [Memar_0710] or MEMAR_RS11440 [Memar_2318] or MEMAR_RS11445 [Memar_2319] or MEMAR_RS11450 [Memar_2320] or MEMAR_RS11455 [Memar_2321] or MEMAR_RS02380 [Memar_0490] or MetaCyc_GH7L_722_MONOMER or MetaCyc_GH7L_821_MONOMER or MetaCyc_GH7L_858_MONOMER or MetaCyc_GH7L_2080_MONOMER or MetaCyc_GH7L_2373_MONOMER or MetaCyc_GH7L_2374_MONOMER or MetaCyc_GH7L_721_MONOMER.
- pyruvate + ATP <-> H(+) + ADP + phosphoenolpyruvate in the intracellular. ATP:pyruvate 2-O-phosphotransferase (EC 2.7.1.40), encoded by pyk [Memar_0527] or ndk [Memar_0718] or ppsA [Memar_1849] or MetaCyc_GH7L_537_MONOMER.
- CO(2) + ADP + phosphoenolpyruvate <-> ATP + oxaloacetate in the intracellular. ATP:oxaloacetate carboxy-lyase (transphosphorylating;phosphoenolpyruvate-forming) (EC 4.1.1.49), no gene assigned.
- H(+) + H(+) + pyruvate + Thiamine diphosphate <-> CO(2) + 2-Hydroxyethyl-ThPP in the intracellular. pyruvate:thiamin diphosphate acetaldehydetransferase (decarboxylating) (EC 1.2.4.1, 2.2.1.6, 4.1.1.1), encoded by ilvB [Memar_1070] or ilvN [Memar_1071] or MEMAR_RS02380 [Memar_0490] or MEMAR_RS03450 [Memar_0707] or MEMAR_RS03455 [Memar_0708] or MEMAR_RS03460 [Memar_0709] or MEMAR_RS03465 [Memar_0710] or MEMAR_RS11440 [Memar_2318] or MEMAR_RS11445 [Memar_2319] or MEMAR_RS11450 [Memar_2320] or MEMAR_RS11455 [Memar_2321].
- H(+) + [Dihydrolipoyllysine-residue acetyltransferase] S-acetyldihydrolipoyllysine + Thiamine diphosphate <-> 2-Hydroxyethyl-ThPP + Enzyme N6-(lipoyl)lysine in the intracellular. R03270 (EC 1.2.4.1), encoded by MEMAR_RS02380 [Memar_0490] or MEMAR_RS03450 [Memar_0707] or MEMAR_RS03455 [Memar_0708] or MEMAR_RS03460 [Memar_0709] or MEMAR_RS03465 [Memar_0710] or MEMAR_RS11440 [Memar_2318] or MEMAR_RS11445 [Memar_2319] or MEMAR_RS11450 [Memar_2320] or MEMAR_RS11455 [Memar_2321].
- H(+) + NADH(2-) + Enzyme N6-(lipoyl)lysine <-> dihydrolipoylprotein + NAD(+) in the intracellular. enzyme N6-(dihydrolipoyl)lysine:NAD+ oxidoreductase (EC 1.8.1.4), encoded by MEMAR_RS02380 [Memar_0490] or MEMAR_RS04125 [Memar_0842] or MEMAR_RS04130 [Memar_0843] or MEMAR_RS04135 [Memar_0844] or MEMAR_RS04140 [Memar_0845] or MEMAR_RS10035 [Memar_2031] or MEMAR_RS10040 [Memar_2032] or MEMAR_RS03450 [Memar_0707] or MEMAR_RS03455 [Memar_0708] or MEMAR_RS03460 [Memar_0709] or MEMAR_RS03465 [Memar_0710] or MEMAR_RS11440 [Memar_2318] or MEMAR_RS11445 [Memar_2319] or MEMAR_RS11450 [Memar_2320] or MEMAR_RS11455 [Memar_2321].
- dihydrolipoylprotein + acetyl-CoA(4-) <-> CoA + [Dihydrolipoyllysine-residue acetyltransferase] S-acetyldihydrolipoyllysine in the intracellular. acetyl-CoA:enzyme N6-(dihydrolipoyl)lysine S-acetyltransferase (EC 2.3.1.12), encoded by MEMAR_RS02380 [Memar_0490] or MEMAR_RS03450 [Memar_0707] or MEMAR_RS03455 [Memar_0708] or MEMAR_RS03460 [Memar_0709] or MEMAR_RS03465 [Memar_0710] or MEMAR_RS11440 [Memar_2318] or MEMAR_RS11445 [Memar_2319] or MEMAR_RS11450 [Memar_2320] or MEMAR_RS11455 [Memar_2321].
- H(+) + NADH(2-) + pyruvate <-> (S)-lactate + NAD(+) in the intracellular. (S)-Lactate:NAD+ oxidoreductase (EC 1.1.1.27), encoded by MetaCyc_GH7L_812_MONOMER.
- H2O + acetaldehyde + NAD(+) <-> 2 H(+) + NADH(2-) + acetate in the intracellular. Acetaldehyde:NAD+ oxidoreductase (EC 1.17.1.4, 1.2.1.18, 1.2.1.19, 1.2.1.21, 1.2.1.22, 1.2.1.24, 1.2.1.28, 1.2.1.3, 1.2.1.31, 1.2.1.32, 1.2.1.36, 1.2.1.39, 1.2.1.41, 1.2.1.46, 1.2.1.47, 1.2.1.48, 1.2.1.5, 1.2.1.69, 1.2.1.8, 1.5.1.12), encoded by MetaCyc_GH7L_572_MONOMER.
- diphosphate(3-) + AMP + acetyl-CoA(4-) <-> CoA + acetate + ATP in the intracellular. Acetate:CoA ligase (AMP-forming) (EC 6.2.1.1), encoded by acs [Memar_0039] or MEMAR_RS05645 [Memar_1151] or MEMAR_RS06155 [Memar_1253] or acs [Memar_1389] or MetaCyc_GH7L_39_MONOMER or MetaCyc_GH7L_1415_MONOMER.
- CoA + acetate + ATP <-> acetyl-CoA(4-) + ADP + phosphate in the intracellular. Acetate:CoA ligase (ADP-forming) (EC 6.2.1.13), encoded by acs [Memar_0039] or MEMAR_RS05645 [Memar_1151] or MEMAR_RS06155 [Memar_1253] or acs [Memar_1389] or MetaCyc_GH7L_2380_MONOMER.
- H(+) + NADH(2-) + acetaldehyde <-> ethanol + NAD(+) in the intracellular. ethanol:NAD+ oxidoreductase (EC 1.1.1.1, 1.1.1.6, 1.1.1.71, 1.1.1.78), no gene assigned.
- H(+) + D-fructofuranose 1,6-bisphosphate(4-) + ADP <-> ATP + beta-D-fructofuranose 6-phosphate(2-) in the intracellular. ATP:D-fructose-6-phosphate 1-phosphotransferase (EC 2.7.1.11), encoded by pfkA [Memar_0927] or MEMAR_RS06705 [Memar_1368] or fbp [Memar_1563] or MetaCyc_GH7L_944_MONOMER or MetaCyc_GH7L_1394_MONOMER.
- H2O + D-fructofuranose 1,6-bisphosphate(4-) <-> beta-D-fructofuranose 6-phosphate(2-) + phosphate in the intracellular. D-Fructose-1,6-bisphosphate 1-phosphohydrolase (EC 3.1.3.11), encoded by fbp [Memar_1563] or pfkA [Memar_0927] or MEMAR_RS06705 [Memar_1368].
- beta-D-fructofuranose 6-phosphate(2-) <-> alpha-D-glucose 6-phosphate(2-) in the intracellular. alpha-D-Glucose 6-phosphate ketol-isomerase (EC 5.3.1.9), encoded by MEMAR_RS02355 [Memar_0485] or MetaCyc_GH7L_495_MONOMER.
- alpha-D-glucose 6-phosphate(2-) <-> alpha-D-glucose 1-phosphate(2-) in the intracellular. alpha-D-Glucose 1-phosphate 1,6-phosphomutase (EC 5.4.2.10, 5.4.2.2, 5.4.2.5, 5.4.2.6, 5.4.2.8), encoded by glmM [Memar_0755] or MetaCyc_GH7L_769_MONOMER or MetaCyc_GH7L_2279_MONOMER.
- alpha-D-glucose 6-phosphate(2-) <-> beta-D-glucose 6-phosphate(2-) in the intracellular. alpha-D-Glucose 6-phosphate ketol-isomerase (EC 5.1.3.15, 5.3.1.9), encoded by MEMAR_RS02355 [Memar_0485].
- beta-D-fructofuranose 6-phosphate(2-) <-> beta-D-glucose 6-phosphate(2-) in the intracellular. D-glucose-6-phosphate aldose-ketose-isomerase (EC 5.3.1.9), encoded by MEMAR_RS02355 [Memar_0485] or MetaCyc_GH7L_495_MONOMER.
- H(+) + beta-D-glucose 6-phosphate(2-) + ADP <-> beta-D-glucose + ATP in the intracellular. ATP:beta-D-glucose 6-phosphotransferase (EC 2.7.1.1, 2.7.1.2), encoded by MEMAR_RS12275 [Memar_2487] or MetaCyc_GH7L_2541_MONOMER.
- beta-D-glucose + an oligophosphate <-> an oligophosphate + beta-D-glucose 6-phosphate(2-) in the intracellular. Polyphosphate:D-glucose 6-phosphotransferase (EC 2.7.1.63), encoded by MEMAR_RS12275 [Memar_2487].
- an oligophosphate + alpha-D-glucose <-> an oligophosphate + alpha-D-glucose 6-phosphate(2-) in the intracellular. Polyphosphate:D-glucose 6-phosphotransferase (EC 2.7.1.63), encoded by MEMAR_RS12275 [Memar_2487].
- H(+) + alpha-D-glucose 6-phosphate(2-) + ADP <-> ATP + alpha-D-glucose in the intracellular. ATP:alpha-D-glucose 6-phosphotransferase (EC 2.7.1.1, 2.7.1.2), encoded by MEMAR_RS12275 [Memar_2487].
- H2O + alpha-D-glucose 6-phosphate(2-) <-> phosphate + alpha-D-glucose in the intracellular. alpha-D-Glucose 6-phosphate phosphohydrolase (EC 3.1.3.9), encoded by MEMAR_RS12275 [Memar_2487].
- H(+) + AMP + alpha-D-glucose 6-phosphate(2-) <-> ADP + alpha-D-glucose in the intracellular. ADP:D-glucose 6-phosphotransferase (EC 2.7.1.147), encoded by MEMAR_RS12275 [Memar_2487].
- beta-D-glucose <-> alpha-D-glucose in the intracellular. D-glucose 1-epimerase (EC 5.1.3.3), no gene assigned.
- H(+) + AMP + beta-D-glucose 6-phosphate(2-) <-> beta-D-glucose + ADP in the intracellular. ADP:D-glucose 6-phosphotransferase (EC 2.7.1.147), encoded by MEMAR_RS12275 [Memar_2487].
- H(+) + AMP + D-fructofuranose 1,6-bisphosphate(4-) <-> ADP + beta-D-fructofuranose 6-phosphate(2-) in the intracellular. ADP:D-fructose-6-phosphate 1-phosphotransferase (EC 2.7.1.146), encoded by pfkA [Memar_0927] or MEMAR_RS06705 [Memar_1368] or fbp [Memar_1563].
- H(+) + 2,3-bisphosphonato-D-glycerate(5-) <-> 3-phosphonato-D-glyceroyl phosphate(4-) in the intracellular. 3-phospho-D-glycerate 1,2-phosphomutase (EC 5.4.2.1, 5.4.2.4), encoded by MetaCyc_GH7L_1071_MONOMER.

Genes: MEMAR_RS06385, MEMAR_RS06390, MEMAR_RS06700, fbp, MetaCyc_GH7L_1328_MONOMER, MetaCyc_GH7L_1329_MONOMER, MetaCyc_GH7L_1393_MONOMER, pyk, ndk, ppsA, MetaCyc_GH7L_537_MONOMER, eno, MetaCyc_GH7L_778_MONOMER, MetaCyc_GH7L_1848_MONOMER, MEMAR_RS02040, MEMAR_RS03425, gpmA, MetaCyc_GH7L_1071_MONOMER, MetaCyc_GH7L_431_MONOMER, MetaCyc_GH7L_716_MONOMER, tpiA, MetaCyc_GH7L_1318_MONOMER, pfkA, MEMAR_RS06705, MetaCyc_GH7L_944_MONOMER, MetaCyc_GH7L_1394_MONOMER, MEMAR_RS02355, MetaCyc_GH7L_495_MONOMER, glmM, MetaCyc_GH7L_769_MONOMER, MetaCyc_GH7L_2279_MONOMER, MEMAR_RS12275, MetaCyc_GH7L_2541_MONOMER, MEMAR_RS02380, MEMAR_RS04125, MEMAR_RS04130, MEMAR_RS04135, MEMAR_RS04140, MEMAR_RS10035, MEMAR_RS10040, MEMAR_RS03450, MEMAR_RS03455, MEMAR_RS03460, MEMAR_RS03465, MEMAR_RS11440, MEMAR_RS11445, MEMAR_RS11450, MEMAR_RS11455, MEMAR_RS01375, MEMAR_RS04560, MetaCyc_GH7L_292_MONOMER, MetaCyc_GH7L_945_MONOMER, MEMAR_RS12325, MetaCyc_GH7L_2551_MONOMER, MetaCyc_GH7L_722_MONOMER, MetaCyc_GH7L_821_MONOMER, MetaCyc_GH7L_858_MONOMER, MetaCyc_GH7L_2080_MONOMER, MetaCyc_GH7L_2373_MONOMER, MetaCyc_GH7L_2374_MONOMER, MetaCyc_GH7L_721_MONOMER, MEMAR_RS01625, acs, MEMAR_RS05645, MEMAR_RS06155, MetaCyc_GH7L_39_MONOMER, MetaCyc_GH7L_1415_MONOMER, ilvB, ilvN, MetaCyc_GH7L_2380_MONOMER, MetaCyc_GH7L_812_MONOMER, MetaCyc_GH7L_572_MONOMER

Subsystem: Glycolysis / Gluconeogenesis